One subsystem of AGORA 1.03 Cloacibacillus evryensis DSM 19522, a genome-scale metabolic model of Cloacibacillus evryensis DSM 19522: 18 reactions and 14 genes.

reaction | equation | compartment | EC | gene rule | PMID
N-acetyl-L,L-diaminopimelate deacetylase | H2O + N6-Acetyl-LL-2,6-diaminoheptanedioate ⇌ LL-2,6-Diaminoheptanedioate + acetate | cytosol | 3.5.1.47 | g.216301.CDS.2025 or g.216301.CDS.792 or g.216301.CDS.2355 or g.216301.CDS.3094 or g.216301.CDS.2557 | -
L,L-diaminopimelate aminotransferase | LL-2,6-Diaminoheptanedioate + 2-Oxoglutarate ⇌ L-glutamate(1-) + H2O + H+ + 2,3,4,5-Tetrahydrodipicolinate | cytosol | - | - | -
Lysine biosynthesis AAA pathway 2/AcetylCoA to Lysine | N2-Acetyl-L-aminoadipate semialdehyde + L-glutamate(1-) ⇌ N2-Acetyl-L-lysine + 2-Oxoglutarate | cytosol | - | g.216301.CDS.2798 | -
Hydrolysis of Acetyl-Lysine | N2-Acetyl-L-lysine + H2O ⇌ acetate + L-lysinium(1+) | cytosol | - | g.216301.CDS.2676 | -
lysine decarboxylase | H+ + L-lysinium(1+) → 1,5-Diaminopentane + CO2 | cytosol | 4.1.1.18 | g.216301.CDS.1543 | -
Cadaverine aminotranferase | 1,5-Diaminopentane + 2-Oxoglutarate → L-glutamate(1-) + H2O + H+ + Piperideine | cytosol | - | - | -
5-aminopentanoate:2-oxoglutarate aminotransferase | 5-Aminopentanoate + 2-Oxoglutarate ⇌ L-glutamate(1-) + 5-Oxopentanoate | cytosol | 2.6.1.48 | - | -
glutarate-semialdehyde:NAD+ oxidoreductase | H2O + NAD+ + 5-Oxopentanoate ⇌ Glutarate + 2 H+ + NADH | cytosol | 1.2.1.20 | - | -
glutaryl-CoA synthetase | ATP + CoA + Glutarate → ADP + glutaryl-CoA(5-) + phosphate | cytosol | 6.2.1.6 | - | -
Piperideine dehydrogenase | 2 H2O + NAD+ + Piperideine → 5-Aminopentanoate + H+ + NADH | cytosol | 1.5.1 | - | -
Dihydrodipicolinate reductase (NADPH), reversible | 2,3-Dihydrodipicolinate + H+ + NADPH ⇌ NADP+ + 2,3,4,5-Tetrahydrodipicolinate | cytosol | - | - | -
diaminopimelate epimerase | LL-2,6-Diaminoheptanedioate ⇌ meso-2,6-Diaminoheptanedioate | cytosol | 5.1.1.7 | g.216301.CDS.1840 | -
diaminopimelate decarboxylase | meso-2,6-Diaminoheptanedioate + H+ → CO2 + L-lysinium(1+) | cytosol | 4.1.1.20 | g.216301.CDS.1488 | -
dihydrodipicolinate synthase | L-Aspartate 4-semialdehyde + pyruvate → 2,3-Dihydrodipicolinate + 2 H2O + H+ | cytosol | - | g.216301.CDS.2121 | -
L-2-Amino-6-oxopimelate conversion to 2,3,4,5-Tetrahydrodipicolinate (spontaneous) | L-2-Amino-6-oxopimelate → H2O + H+ + 2,3,4,5-Tetrahydrodipicolinate | cytosol | - | unknown gene | -
L-2-aminoadipate N-acetyltransferase | L-2-aminoadipate(1-) + Acetyl-CoA → N2-Acetyl-L-aminoadipate + CoA + H+ | cytosol | - | g.216301.CDS.2417 | -
Lysine biosynthesis AAA pathway 2/AcetylCoA to Lysine | N2-Acetyl-L-aminoadipate + ATP + H+ ⇌ N2-Acetyl-L-aminoadipyl-delta-phosphate + ADP | cytosol | - | g.216301.CDS.2184 | -
Lysine biosynthesis AAA pathway 2/AcetylCoA to Lysine | N2-Acetyl-L-aminoadipyl-delta-phosphate + NADPH → N2-Acetyl-L-aminoadipate semialdehyde + NADP+ + phosphate | cytosol | - | g.216301.CDS.1497 | -

Genes: g.216301.CDS.2184, g.216301.CDS.1497, g.216301.CDS.2798, g.216301.CDS.2676, g.216301.CDS.2025, g.216301.CDS.792, g.216301.CDS.2355, g.216301.CDS.3094, g.216301.CDS.2557, g.216301.CDS.1488, g.216301.CDS.1840, g.216301.CDS.2121, g.216301.CDS.2417, g.216301.CDS.1543

Subsystem: Lysine metabolism